# Biosynthesis of secondary metabolites - Streptococcus pyogenes MGAS6180 (serotype M28)
KEGG pathway spb01110
Organism: Streptococcus pyogenes MGAS6180 (serotype M28) (Prokaryotes > Bacteria > Bacilli > Streptococcus)
Projected from a reference pathway through KEGG orthologs, so not all of it need apply to this organism.
Class: Pathway map

[Shikimate pathway, phosphoenolpyruvate + erythrose-4P => chorismate (module M00022, complete in this genome)]
(1) Phosphoenolpyruvate + D-Erythrose 4-phosphate <=> 2-Dehydro-3-deoxy-D-arabino-heptonate 7-phosphate. Phosphoenolpyruvate + D-Erythrose 4-phosphate + H2O <=> 2-Dehydro-3-deoxy-D-arabino-heptonate 7-phosphate + Orthophosphate (R01826, EC 2.5.1.54). Catalysed by 3-deoxy-7-phosphoheptulonate synthase: M28_Spy1338.
(2) 2-Dehydro-3-deoxy-D-arabino-heptonate 7-phosphate <=> 3-Dehydroquinate. 2-Dehydro-3-deoxy-D-arabino-heptonate 7-phosphate <=> 3-Dehydroquinate + Orthophosphate (R03083, EC 4.2.3.4). Catalysed by 3-dehydroquinate synthase: aroB (M28_Spy1339).
(3) 3-Dehydroquinate <=> 3-Dehydroshikimate. 3-Dehydroquinate <=> 3-Dehydroshikimate + H2O (R03084, EC 4.2.1.10). Catalysed by 3-dehydroquinate dehydratase I: aroD (M28_Spy0603).
(4) 3-Dehydroshikimate <=> Shikimate. Shikimate + NADP+ <=> 3-Dehydroshikimate + NADPH + H+ (R02413, EC 1.1.1.25). Catalysed by shikimate dehydrogenase: aroE.2 (M28_Spy0429).
(5) Shikimate <=> Shikimate 3-phosphate. ATP + Shikimate <=> ADP + Shikimate 3-phosphate (R02412, EC 2.7.1.71). Catalysed by shikimate kinase: aroK (M28_Spy1092).
(6) Shikimate 3-phosphate <=> 5-O-(1-Carboxyvinyl)-3-phosphoshikimate. Phosphoenolpyruvate + Shikimate 3-phosphate <=> Orthophosphate + 5-O-(1-Carboxyvinyl)-3-phosphoshikimate (R03460, EC 2.5.1.19). Catalysed by 3-phosphoshikimate 1-carboxyvinyltransferase: M28_Spy1093.
(7) 5-O-(1-Carboxyvinyl)-3-phosphoshikimate <=> Chorismate. 5-O-(1-Carboxyvinyl)-3-phosphoshikimate <=> Chorismate + Orthophosphate (R01714, EC 4.2.3.5). Catalysed by chorismate synthase: aroF (M28_Spy0604).

[dTDP-L-Rha biosynthesis, Glc-1P => dTDP-L-Rha (module M00793, complete in this genome)]
(1) D-Glucose 1-phosphate <=> dTDP-glucose. dTTP + D-Glucose 1-phosphate <=> Diphosphate + dTDP-glucose (R02328, EC 2.7.7.24). Catalysed by glucose-1-phosphate thymidylyltransferase: cpsFO (M28_Spy0714).
(2) dTDP-glucose <=> dTDP-4-oxo-6-deoxy-D-glucose. dTDP-glucose <=> dTDP-4-oxo-6-deoxy-D-glucose + H2O (R06513, EC 4.2.1.46). Catalysed by dTDP-glucose 4,6-dehydratase: cpsFQ (M28_Spy0716).
(3) dTDP-4-oxo-6-deoxy-D-glucose <=> dTDP-4-dehydro-beta-L-rhamnose (R06514, EC 5.1.3.13). Catalysed by dTDP-4-dehydrorhamnose 3,5-epimerase: cpsFP (M28_Spy0715).
(4) dTDP-4-dehydro-beta-L-rhamnose <=> dTDP-L-rhamnose. dTDP-L-rhamnose + NADP+ <=> dTDP-4-dehydro-beta-L-rhamnose + NADPH + H+ (R02777, EC 1.1.1.133). Catalysed by dTDP-4-dehydrorhamnose reductase: rmlD (M28_Spy0581).

[C10-C20 isoprenoid biosynthesis, bacteria (module M00364, complete in this genome)]
(1) Dimethylallyl diphosphate + Isopentenyl diphosphate <=> Geranyl diphosphate. Dimethylallyl diphosphate + Isopentenyl diphosphate <=> Diphosphate + Geranyl diphosphate (R01658, EC 2.5.1.1). Catalysed by geranylgeranyl diphosphate synthase, type II: fps (M28_Spy1170).
(2) Geranyl diphosphate + Isopentenyl diphosphate <=> trans,trans-Farnesyl diphosphate. Geranyl diphosphate + Isopentenyl diphosphate <=> Diphosphate + trans,trans-Farnesyl diphosphate (R02003, EC 2.5.1.10). Catalysed by geranylgeranyl diphosphate synthase, type II: fps.
(3) trans,trans-Farnesyl diphosphate + Isopentenyl diphosphate <=> Geranylgeranyl diphosphate. trans,trans-Farnesyl diphosphate + Isopentenyl diphosphate <=> Diphosphate + Geranylgeranyl diphosphate (R02061, EC 2.5.1.29). Catalysed by geranylgeranyl diphosphate synthase, type II: fps.

[Cysteine biosynthesis, serine => cysteine (module M00021, complete in this genome)]
(1) L-Serine <=> O-Acetyl-L-serine. L-Serine + Acetyl-CoA <=> O-Acetyl-L-serine + CoA (R00586, EC 2.3.1.30). Catalysed by serine O-acetyltransferase: cysE (M28_Spy1646).
(2) O-Acetyl-L-serine + Hydrogen sulfide <=> L-Cysteine. O-Acetyl-L-serine + Hydrogen sulfide <=> L-Cysteine + Acetate (R00897, EC 2.5.1.47). Catalysed by cysteine synthase: cysM (M28_Spy1370).

[C5 isoprenoid biosynthesis, mevalonate pathway (module M00095, partly present)]
(1) Acetyl-CoA <=> Acetoacetyl-CoA. 2 Acetyl-CoA <=> CoA + Acetoacetyl-CoA (R00238, EC 2.3.1.9). Catalysed by acetyl-CoA C-acetyltransferase: M28_Spy0117, M28_Spy0420, atoB (M28_Spy1385).
(2) Acetoacetyl-CoA + Acetyl-CoA <=> (S)-3-Hydroxy-3-methylglutaryl-CoA. (S)-3-Hydroxy-3-methylglutaryl-CoA + CoA <=> Acetyl-CoA + H2O + Acetoacetyl-CoA (R01978, EC 2.3.3.10). Catalysed by hydroxymethylglutaryl-CoA synthase: mvaS.1 (M28_Spy0667).
(3) (S)-3-Hydroxy-3-methylglutaryl-CoA <=> (R)-Mevalonate. Reaction R02082. No gene is listed for this step.
(4) (R)-Mevalonate <=> (R)-5-Phosphomevalonate. ATP + (R)-Mevalonate <=> ADP + (R)-5-Phosphomevalonate (R02245, EC 2.7.1.36). Catalysed by mevalonate kinase: mvaK1 (M28_Spy0662).
(5) (R)-5-Phosphomevalonate <=> (R)-5-Diphosphomevalonate. ATP + (R)-5-Phosphomevalonate <=> ADP + (R)-5-Diphosphomevalonate (R03245, EC 2.7.4.2). Catalysed by phosphomevalonate kinase: mvaK2 (M28_Spy0664).
(6) (R)-5-Diphosphomevalonate <=> Isopentenyl diphosphate. ATP + (R)-5-Diphosphomevalonate <=> ADP + Orthophosphate + Isopentenyl diphosphate + CO2 (R01121, EC 4.1.1.33). Catalysed by diphosphomevalonate decarboxylase: mvaD (M28_Spy0663).
(7) Isopentenyl diphosphate <=> Dimethylallyl diphosphate (R01123, EC 5.3.3.2). Catalysed by isopentenyl-diphosphate Delta-isomerase: M28_Spy0665.

[Ornithine-ammonia cycle (module M00978, partly present)]
(1) Ammonia <=> L-Glutamine. ATP + L-Glutamate + Ammonia <=> ADP + Orthophosphate + L-Glutamine (R00253, EC 6.3.1.2). Catalysed by glutamine synthetase: glnA (M28_Spy1588).
(2) L-Glutamine <=> Carbamoyl phosphate. 2 ATP + L-Glutamine + HCO3- + H2O <=> 2 ADP + Orthophosphate + L-Glutamate + Carbamoyl phosphate (R00575, EC 6.3.5.5). Catalysed by carbamoyl-phosphate synthase large subunit: carB (M28_Spy0624); carbamoyl-phosphate synthase small subunit: carA (M28_Spy0622).
(3) Carbamoyl phosphate <=> L-Citrulline. Carbamoyl phosphate + L-Ornithine <=> Orthophosphate + L-Citrulline (R01398, EC 2.1.3.3). Catalysed by ornithine carbamoyltransferase: arcB (M28_Spy1211).
(4) L-Citrulline <=> N-(L-Arginino)succinate. Reaction R01954. No gene is listed for this step.
(5) N-(L-Arginino)succinate <=> L-Arginine. Reaction R01086. No gene is listed for this step.
(6) L-Arginine <=> CO2 + Ammonia. Reaction R13308. No gene is listed for this step.

[Further reactions]
  (S)-3-Hydroxy-3-methylglutaryl-CoA <=> (R)-Mevalonate. (R)-Mevalonate + CoA + 2 NAD+ <=> (S)-3-Hydroxy-3-methylglutaryl-CoA + 2 NADH + 2 H+ (R02081, EC 1.1.1.88). Catalysed by hydroxymethylglutaryl-CoA reductase: M28_Spy0666.
  3-Methyl-2-oxobutanoic acid <=> L-Valine. L-Valine + 2-Oxoglutarate <=> 3-Methyl-2-oxobutanoic acid + L-Glutamate (R01214, EC 2.6.1.42). Catalysed by branched-chain amino acid aminotransferase: bcaT (M28_Spy0693).
  (S)-3-Methyl-2-oxopentanoic acid <=> L-Isoleucine. L-Isoleucine + 2-Oxoglutarate <=> (S)-3-Methyl-2-oxopentanoic acid + L-Glutamate (R02199, EC 2.6.1.42). Catalysed by branched-chain amino acid aminotransferase: bcaT.
  Glycine <=> L-Serine. 5,10-Methylenetetrahydrofolate + Glycine + H2O <=> Tetrahydrofolate + L-Serine (R00945, EC 2.1.2.1). Catalysed by glycine hydroxymethyltransferase: glyA (M28_Spy0841).
  Glycine <=> Ammonia. Glycine + Tetrahydrofolate + NAD+ <=> 5,10-Methylenetetrahydrofolate + Ammonia + CO2 + NADH + H+ (R01221, EC 1.4.1.27). Catalysed by dihydrolipoyl dehydrogenase: acoL (M28_Spy0734).
  5-Amino-6-(5'-phospho-D-ribitylamino)uracil <=> 5-Amino-6-(1-D-ribitylamino)uracil. 5-Amino-6-(5'-phospho-D-ribitylamino)uracil + H2O <=> 5-Amino-6-(1-D-ribitylamino)uracil + Orthophosphate (R07280, EC 3.1.3.104). Catalysed by 5-amino-6-(5-phospho-D-ribitylamino)uracil phosphatase: M28_Spy1467.
  Riboflavin <=> FMN. ATP + Riboflavin <=> ADP + FMN (R00549, EC 2.7.1.26). Catalysed by riboflavin kinase / FMN adenylyltransferase: mreA (M28_Spy0933).
  FMN <=> FAD. ATP + FMN <=> Diphosphate + FAD (R00161, EC 2.7.7.2). Catalysed by riboflavin kinase / FMN adenylyltransferase: mreA.
  D-Fructose 6-phosphate <=> D-Mannose 6-phosphate. D-Mannose 6-phosphate <=> D-Fructose 6-phosphate (R00772, EC 5.3.1.8). Catalysed by mannose-6-phosphate isomerase: pmi (M28_Spy1525).
  Anthraniloyl-CoA <=> 2-Methylquinolin-4-ol. Anthraniloyl-CoA + 2 Malonyl-CoA <=> 2-Methylquinolin-4-ol + 3 CO2 + 3 CoA (R12049, EC 2.3.1.-). Catalysed by acyl carrier protein: acpP.1 (M28_Spy0021), acpP.2 (M28_Spy1482).
  L-Methionine <=> S-Adenosyl-L-methionine. Orthophosphate + Diphosphate + S-Adenosyl-L-methionine <=> ATP + L-Methionine + H2O (R00177, EC 2.5.1.6). Catalysed by S-adenosylmethionine synthetase: metK1 (M28_Spy0433), metK2 (M28_Spy1100).
  Chorismate <=> Anthranilate. Chorismate + Ammonia <=> Anthranilate + Pyruvate + H2O (R00985, EC 4.1.3.27). Catalysed by anthranilate synthase component II: trpG (M28_Spy1683).
  Chorismate <=> Anthranilate. Chorismate + L-Glutamine <=> Anthranilate + Pyruvate + L-Glutamate (R00986, EC 4.1.3.27). Catalysed by anthranilate synthase component II: trpG.
  2-Dehydropantoate <=> (R)-Pantoate. (R)-Pantoate + NADP+ <=> 2-Dehydropantoate + NADPH + H+ (R02472, EC 1.1.1.169). Catalysed by 2-dehydropantoate 2-reductase: apbA (M28_Spy0640).
  Chorismate <=> Prephenate (R01715, EC 5.4.99.5). Catalysed by chorismate mutase: M28_Spy0527.
  trans,trans-Farnesyl diphosphate <=> di-trans,poly-cis-Undecaprenyl diphosphate. trans,trans-Farnesyl diphosphate + 8 Isopentenyl diphosphate <=> di-trans,poly-cis-Undecaprenyl diphosphate + 8 Diphosphate (R06447, EC 2.5.1.31). Catalysed by undecaprenyl diphosphate synthase: uppS (M28_Spy1664).
  Acyl-carrier protein + Malonyl-CoA <=> Malonyl-[acyl-carrier protein]. Malonyl-CoA + Acyl-carrier protein <=> CoA + Malonyl-[acyl-carrier protein] (R01626, EC 2.3.1.39). Catalysed by [acyl-carrier-protein] S-malonyltransferase: fabD (M28_Spy1480).
  Acetyl-CoA <=> Malonyl-CoA. ATP + Acetyl-CoA + HCO3- <=> ADP + Orthophosphate + Malonyl-CoA (R00742, EC 6.4.1.2). Catalysed by acetyl-CoA carboxylase, biotin carboxylase subunit: accC (M28_Spy1475); acetyl-CoA carboxylase carboxyl transferase subunit alpha: accD (M28_Spy1473); acetyl-CoA carboxylase carboxyl transferase subunit beta: accA (M28_Spy1474); acetyl-CoA carboxylase biotin carboxyl carrier protein: accB (M28_Spy1477).
  Malonyl-CoA <=> Dodecanoyl-[acyl-carrier protein]. Malonyl-CoA + Acetyl-CoA <=> Dodecanoyl-[acyl-carrier protein] (R11671). Catalysed by 3-oxoacyl-[acyl-carrier protein] reductase: M28_Spy0348, M28_Spy1479; [acyl-carrier-protein] S-malonyltransferase: fabD.
  Pyruvate <=> Phosphoenolpyruvate. ATP + Pyruvate <=> ADP + Phosphoenolpyruvate (R00200, EC 2.7.1.40). Catalysed by pyruvate kinase: pyk (M28_Spy0960).
  Pyruvate <=> Acetyl-CoA. Pyruvate + CoA + NAD+ <=> Acetyl-CoA + CO2 + NADH + H+ (R00209, EC 1.2.1.104). Catalysed by pyruvate dehydrogenase E1 component subunit alpha: acoA (M28_Spy0730); pyruvate dehydrogenase E1 component subunit beta: acoB (M28_Spy0731); dihydrolipoyl dehydrogenase: acoL; pyruvate dehydrogenase E2 component (dihydrolipoyllysine-residue acetyltransferase): acoC (M28_Spy0732).
  Dimethylallyl diphosphate <=> tRNA containing 6-isopentenyladenosine. Dimethylallyl diphosphate + tRNA adenine <=> Diphosphate + tRNA containing 6-isopentenyladenosine (R01122, EC 2.5.1.75). Catalysed by tRNA dimethylallyltransferase: miaA (M28_Spy0702).
  Diacetyl <=> (S)-Acetoin. Diacetyl + NADH + H+ <=> (S)-Acetoin + NAD+ (R09078, EC 1.1.1.304). Catalysed by meso-butanediol dehydrogenase / (S,S)-butanediol dehydrogenase / diacetyl reductase: M28_Spy0513.
  L-Valine <=> 3-Methyl-2-oxobutanoic acid. L-Valine + Pyruvate <=> 3-Methyl-2-oxobutanoic acid + L-Alanine (R01215, EC 2.6.1.66). Catalysed by alanine-synthesizing transaminase: M28_Spy1502.
  2-Oxoglutarate <=> Succinyl-CoA. 2-Oxoglutarate + CoA + NAD+ <=> Succinyl-CoA + CO2 + NADH + H+ (R08549, EC 1.2.1.105). Catalysed by dihydrolipoyl dehydrogenase: acoL.
  L-Glutamate <=> L-Glutamyl 5-phosphate. ATP + L-Glutamate <=> ADP + L-Glutamyl 5-phosphate (R00239, EC 2.7.2.11). Catalysed by glutamate 5-kinase: M28_Spy1414.
  3-Phospho-D-glycerate <=> 3-Phospho-D-glyceroyl phosphate. ATP + 3-Phospho-D-glycerate <=> ADP + 3-Phospho-D-glyceroyl phosphate (R01512, EC 2.7.2.3). Catalysed by phosphoglycerate kinase: pgk (M28_Spy1591).
  L-Serine <=> Pyruvate. L-Serine <=> Pyruvate + Ammonia (R00220, EC 4.3.1.17). Catalysed by L-serine dehydratase: sdhB (M28_Spy1873), sdhA (M28_Spy1874).
  L-Cystathionine <=> L-Homocysteine. L-Cystathionine + H2O <=> L-Homocysteine + Ammonia + Pyruvate (R01286, EC 4.4.1.13). Catalysed by cysteine-S-conjugate beta-lyase: metB (M28_Spy0144).
  2-Oxo-5-methylthiopentanoic acid <=> Homomethionine. 2-Oxo-5-methylthiopentanoic acid + L-Amino acid <=> Homomethionine + 2-Oxo acid (R08622, EC 2.6.1.-). Catalysed by branched-chain amino acid aminotransferase: bcaT.
  D-Glycerate <=> 2-Phospho-D-glycerate. D-Glycerate + ATP <=> 2-Phospho-D-glycerate + ADP (R08572, EC 2.7.1.165). Catalysed by glycerate 2-kinase: M28_Spy1609.
  2-Phospho-D-glycerate <=> Phosphoenolpyruvate. 2-Phospho-D-glycerate <=> Phosphoenolpyruvate + H2O (R00658, EC 4.2.1.11). Catalysed by enolase 1/2/3: eno (M28_Spy0535).
  2-Phospho-D-glycerate <=> 3-Phospho-D-glycerate (R01518, EC 5.4.2.11). Catalysed by 2,3-bisphosphoglycerate-dependent phosphoglycerate mutase: gpmA (M28_Spy1158).
  Ammonia <=> Carbamoyl phosphate. ATP + Ammonia + HCO3- <=> ADP + Carbamoyl phosphate + H2O (R00150, EC 2.7.2.2). Catalysed by carbamate kinase: arcC (M28_Spy1208).
  Ammonia <=> L-Glutamine. L-Glutamine + H2O <=> L-Glutamate + Ammonia (R00256, EC 6.3.5.5). Catalysed by carbamoyl-phosphate synthase large subunit: carB; carbamoyl-phosphate synthase small subunit: carA.
  L-Proline <=> (S)-1-Pyrroline-5-carboxylate. L-Proline + NAD+ <=> (S)-1-Pyrroline-5-carboxylate + NADH + H+ (R01248, EC 1.5.1.2). Catalysed by pyrroline-5-carboxylate reductase: proC (M28_Spy0094).
  L-Proline <=> (S)-1-Pyrroline-5-carboxylate. L-Proline + NADP+ <=> (S)-1-Pyrroline-5-carboxylate + NADPH + H+ (R01251, EC 1.5.1.2). Catalysed by pyrroline-5-carboxylate reductase: proC.
  ATP + Glycerol <=> ADP + sn-Glycerol 3-phosphate (R00847, EC 2.7.1.30). Catalysed by glycerol kinase: glpK (M28_Spy1424).
  Links Glycerol and Glycerone. Glycerol + NAD+ <=> Glycerone + NADH + H+ (R01034, EC 1.1.1.6). Catalysed by glycerol dehydrogenase: gldA (M28_Spy1728).
  Phosphatidate <=> CDP-diacylglycerol. CTP + Phosphatidate <=> Diphosphate + CDP-diacylglycerol (R01799, EC 2.7.7.41). Catalysed by phosphatidate cytidylyltransferase: cdsA (M28_Spy1663).
  Phosphatidate <=> 1-Acyl-sn-glycerol 3-phosphate. Phosphatidate + CoA <=> 1-Acyl-sn-glycerol 3-phosphate + Acyl-CoA (R02241, EC 2.3.1.51). Catalysed by 1-acyl-sn-glycerol-3-phosphate acyltransferase: M28_Spy1145.
  1,2-Diacyl-sn-glycerol <=> Phosphatidate. ATP + 1,2-Diacyl-sn-glycerol <=> ADP + Phosphatidate (R02240, EC 2.7.1.107). Catalysed by diacylglycerol kinase (ATP): M28_Spy0552.
  L-Glutamate 5-semialdehyde <=> L-Glutamyl 5-phosphate. L-Glutamate 5-semialdehyde + Orthophosphate + NADP+ <=> L-Glutamyl 5-phosphate + NADPH + H+ (R03313, EC 1.2.1.41). Catalysed by glutamate-5-semialdehyde dehydrogenase: proA (M28_Spy1413).
  sn-Glycerol 3-phosphate <=> Glycerone phosphate. sn-Glycerol 3-phosphate + NAD+ <=> Glycerone phosphate + NADH + H+ (R00842, EC 1.1.1.94). Catalysed by glycerol-3-phosphate dehydrogenase (NAD(P)+): gpsA (M28_Spy0188).
  sn-Glycerol 3-phosphate <=> Glycerone phosphate. sn-Glycerol 3-phosphate + NADP+ <=> Glycerone phosphate + NADPH + H+ (R00844, EC 1.1.1.94). Catalysed by glycerol-3-phosphate dehydrogenase (NAD(P)+): gpsA.
  sn-Glycerol 3-phosphate <=> Glycerone phosphate. sn-Glycerol 3-phosphate + Oxygen <=> Glycerone phosphate + Hydrogen peroxide (R00846, EC 1.1.3.21). Catalysed by alpha-glycerophosphate oxidase: glpO (M28_Spy1423).
  sn-Glycerol 3-phosphate <=> 1-Acyl-sn-glycerol 3-phosphate. Acyl phosphate + sn-Glycerol 3-phosphate <=> 1-Acyl-sn-glycerol 3-phosphate + Orthophosphate (R12241, EC 2.3.1.275). Catalysed by acyl phosphate:glycerol-3-phosphate acyltransferase: M28_Spy0690.
  D-Ribulose 5-phosphate <=> D-Xylulose 5-phosphate (R01529, EC 5.1.3.1). Catalysed by ribulose-phosphate 3-epimerase: rpe (M28_Spy0218).
  D-Fructose 6-phosphate <=> D-Fructose 1,6-bisphosphate. ATP + D-Fructose 6-phosphate <=> ADP + D-Fructose 1,6-bisphosphate (R00756, EC 2.7.1.11). Catalysed by 6-phosphofructokinase 1: pfk (M28_Spy0961).
  D-Fructose 1,6-bisphosphate <=> Glycerone phosphate + D-Glyceraldehyde 3-phosphate (R01068, EC 4.1.2.13). Catalysed by fructose-bisphosphate aldolase, class II: fba (M28_Spy1597).
  D-Glyceraldehyde 3-phosphate <=> Glycerone phosphate (R01015, EC 5.3.1.1). Catalysed by triosephosphate isomerase (TIM): tpi (M28_Spy0488).
  D-Glyceraldehyde 3-phosphate <=> 3-Phospho-D-glyceroyl phosphate. D-Glyceraldehyde 3-phosphate + Orthophosphate + NAD+ <=> 3-Phospho-D-glyceroyl phosphate + NADH + H+ (R01061, EC 1.2.1.12). Catalysed by glyceraldehyde 3-phosphate dehydrogenase (phosphorylating): plr (M28_Spy0227).
  D-Glyceraldehyde 3-phosphate + D-Fructose 6-phosphate <=> D-Erythrose 4-phosphate + D-Xylulose 5-phosphate. D-Fructose 6-phosphate + D-Glyceraldehyde 3-phosphate <=> D-Erythrose 4-phosphate + D-Xylulose 5-phosphate (R01067, EC 2.2.1.1). Catalysed by transketolase: tkt (M28_Spy1418).
  D-Glyceraldehyde 3-phosphate + Sedoheptulose 7-phosphate <=> D-Xylulose 5-phosphate + D-Ribose 5-phosphate. Sedoheptulose 7-phosphate + D-Glyceraldehyde 3-phosphate <=> D-Ribose 5-phosphate + D-Xylulose 5-phosphate (R01641, EC 2.2.1.1). Catalysed by transketolase: tkt.
  D-Ribose 5-phosphate <=> 5-Phospho-alpha-D-ribose 1-diphosphate. ATP + D-Ribose 5-phosphate <=> AMP + 5-Phospho-alpha-D-ribose 1-diphosphate (R01049, EC 2.7.6.1). Catalysed by ribose-phosphate pyrophosphokinase: prsA (M28_Spy0018), M28_Spy0821.
  D-Ribose 5-phosphate <=> D-Ribulose 5-phosphate (R01056, EC 5.3.1.6). Catalysed by ribose 5-phosphate isomerase A: rpiA (M28_Spy0675).
  D-Glyceraldehyde 3-phosphate + Sedoheptulose 7-phosphate <=> D-Erythrose 4-phosphate + D-Fructose 6-phosphate. Sedoheptulose 7-phosphate + D-Glyceraldehyde 3-phosphate <=> D-Erythrose 4-phosphate + D-Fructose 6-phosphate (R08575, EC 2.2.1.2). Catalysed by transaldolase: M28_Spy1419, M28_Spy1649.
  2-Oxoadipate <=> Glutaryl-CoA. 2-Oxoadipate + CoA + NAD+ <=> Glutaryl-CoA + CO2 + NADH + H+ (R01933, EC 1.2.1.-). Catalysed by dihydrolipoyl dehydrogenase: acoL.
  L-Arginine <=> L-Citrulline. L-Arginine + H2O <=> L-Citrulline + Ammonia (R00552, EC 3.5.3.6). Catalysed by arginine deiminase: arcA (M28_Spy1213).
  D-Glucose 1-phosphate <=> alpha-D-Glucose 6-phosphate (R00959, EC 5.4.2.2). Catalysed by phosphoglucomutase: pgmA (M28_Spy0910), M28_Spy1174.
  alpha-D-Glucose 6-phosphate <=> beta-D-Glucose 6-phosphate (R02739, EC 5.3.1.9). Catalysed by glucose-6-phosphate isomerase: pgi (M28_Spy0183).
  alpha-D-Glucose 6-phosphate <=> beta-D-Fructose 6-phosphate (R02740, EC 5.3.1.9). Catalysed by glucose-6-phosphate isomerase: pgi.
  alpha-D-Glucose 6-phosphate <=> D-Fructose 6-phosphate (R13199, EC 5.3.1.9). Catalysed by glucose-6-phosphate isomerase: pgi.
  D-Glucose 1-phosphate <=> D-Glucose 6-phosphate (R08639, EC 5.4.2.2). Catalysed by phosphoglucomutase: pgmA, M28_Spy1174.
  D-Glucose 6-phosphate <=> D-Glucose. ATP + D-Glucose <=> ADP + D-Glucose 6-phosphate (R00299, EC 2.7.1.2). Catalysed by glucokinase: glcK (M28_Spy1196).
  D-Glucose 6-phosphate <=> D-Fructose 6-phosphate (R00771, EC 5.3.1.9). Catalysed by glucose-6-phosphate isomerase: pgi.
  1D-myo-Inositol 3-phosphate <=> myo-Inositol. 1D-myo-Inositol 3-phosphate + H2O <=> myo-Inositol + Orthophosphate (R01187, EC 3.1.3.25). Catalysed by myo-inositol-1(or 4)-monophosphatase: M28_Spy0930.
  Starch <=> D-Glucose 1-phosphate. Starch + Orthophosphate <=> Amylose + D-Glucose 1-phosphate (R02111, EC 2.4.1.1). Catalysed by glycogen phosphorylase: glgP (M28_Spy1036); 4-alpha-glucanotransferase: malM (M28_Spy1037).
  Starch <=> Maltose + Dextrin. Starch <=> Dextrin + Maltose (R02112, EC 3.2.1.133). Catalysed by cyclomaltodextrinase / maltogenic alpha-amylase / neopullulanase: amyB (M28_Spy1047).
  Maltodextrin <=> Maltose. Maltodextrin + H2O <=> Maltose (R11262, EC 3.2.1.133). Catalysed by cyclomaltodextrinase / maltogenic alpha-amylase / neopullulanase: amyB.
  Aminofructose 6-phosphate <=> Iminoerythrose 4-phosphate. Aminofructose 6-phosphate + D-Ribose 5-phosphate <=> Iminoerythrose 4-phosphate + Sedoheptulose 7-phosphate (R06590, EC 2.2.1.1). Catalysed by transketolase: tkt.
  AMP <=> ADP. ATP + AMP <=> 2 ADP (R00127, EC 2.7.4.3). Catalysed by adenylate kinase: adk (M28_Spy0064).
  IMP <=> 1-(5'-Phosphoribosyl)-5-formamido-4-imidazolecarboxamide. IMP + H2O <=> 1-(5'-Phosphoribosyl)-5-formamido-4-imidazolecarboxamide (R01127, EC 3.5.4.10). Catalysed by phosphoribosylaminoimidazolecarboxamide formyltransferase / IMP cyclohydrolase: purH (M28_Spy0027).
  IMP <=> Xanthosine 5'-phosphate. IMP + NAD+ + H2O <=> Xanthosine 5'-phosphate + NADH + H+ (R01130, EC 1.1.1.205). Catalysed by IMP dehydrogenase: guaB (M28_Spy1890).
  Xanthosine 5'-phosphate <=> Xanthine. Xanthosine 5'-phosphate + Diphosphate <=> Xanthine + 5-Phospho-alpha-D-ribose 1-diphosphate (R02142, EC 2.4.2.22, 2.4.2.8). Catalysed by hypoxanthine phosphoribosyltransferase: hpt (M28_Spy0012); xanthine phosphoribosyltransferase: xpt (M28_Spy0832).
  Xanthosine <=> Xanthine. Xanthosine + Orthophosphate <=> Xanthine + alpha-D-Ribose 1-phosphate (R02297, EC 2.4.2.1). Catalysed by purine-nucleoside phosphorylase: punA (M28_Spy0678); purine-nucleoside phosphorylase: deoD2 (M28_Spy0679).
  L-Asparagine <=> L-Aspartate. ATP + L-Aspartate + Ammonia <=> AMP + Diphosphate + L-Asparagine (R00483, EC 6.3.1.1). Catalysed by aspartate--ammonia ligase: asnA (M28_Spy1207).
  L-Asparagine <=> L-Aspartate. L-Asparagine + H2O <=> L-Aspartate + Ammonia (R00485, EC 3.5.1.1). Catalysed by L-asparaginase: asnB (M28_Spy1505).
  (S)-Lactate <=> Pyruvate. (S)-Lactate + NAD+ <=> Pyruvate + NADH + H+ (R00703, EC 1.1.1.27). Catalysed by L-lactate dehydrogenase: ldh (M28_Spy0847).
  Ethanol <=> Acetaldehyde. Ethanol + NAD+ <=> Acetaldehyde + NADH + H+ (R00754, EC 1.1.1.1). Catalysed by acetaldehyde dehydrogenase / alcohol dehydrogenase: M28_Spy0039; alcohol dehydrogenase, propanol-preferring: adhA (M28_Spy0040).
  5-Phosphoribosylamine <=> 5-Phospho-alpha-D-ribose 1-diphosphate. 5-Phosphoribosylamine + Diphosphate + L-Glutamate <=> L-Glutamine + 5-Phospho-alpha-D-ribose 1-diphosphate + H2O (R01072, EC 2.4.2.14). Catalysed by amidophosphoribosyltransferase: purF (M28_Spy0024).
  L-Leucine <=> 4-Methyl-2-oxopentanoate. L-Leucine + 2-Oxoglutarate <=> 4-Methyl-2-oxopentanoate + L-Glutamate (R01090, EC 2.6.1.42). Catalysed by branched-chain amino acid aminotransferase: bcaT.
  beta-D-Glucose <=> beta-D-Glucose 6-phosphate. ATP + beta-D-Glucose <=> ADP + beta-D-Glucose 6-phosphate (R01600, EC 2.7.1.2). Catalysed by glucokinase: glcK.
  Apo-[acyl-carrier protein] <=> Acyl-carrier protein. CoA + Apo-[acyl-carrier protein] <=> Adenosine 3',5'-bisphosphate + Acyl-carrier protein (R01625, EC 2.7.8.7). Catalysed by holo-[acyl-carrier protein] synthase: alr (M28_Spy1523).
  alpha-D-Glucose <=> alpha-D-Glucose 6-phosphate. ATP + alpha-D-Glucose <=> ADP + alpha-D-Glucose 6-phosphate (R01786, EC 2.7.1.2). Catalysed by glucokinase: glcK.
  (R,R)-Butane-2,3-diol <=> (R)-Acetoin. (R,R)-Butane-2,3-diol + NAD+ <=> (R)-Acetoin + NADH + H+ (R02946, EC 1.1.1.4). Catalysed by meso-butanediol dehydrogenase / (S,S)-butanediol dehydrogenase / diacetyl reductase: M28_Spy0513.
  (S,S)-Butane-2,3-diol <=> (S)-Acetoin. (S,S)-Butane-2,3-diol + NAD+ <=> (S)-Acetoin + NADH + H+ (R03707, EC 1.1.1.76). Catalysed by meso-butanediol dehydrogenase / (S,S)-butanediol dehydrogenase / diacetyl reductase: M28_Spy0513.
  5-Phosphoribosylamine <=> 5'-Phosphoribosylglycinamide. ATP + 5-Phosphoribosylamine + Glycine <=> ADP + Orthophosphate + 5'-Phosphoribosylglycinamide (R04144, EC 6.3.4.13). Catalysed by phosphoribosylamine---glycine ligase: purD (M28_Spy0029).
  5'-Phosphoribosylglycinamide <=> 5'-Phosphoribosyl-N-formylglycinamide. 10-Formyltetrahydrofolate + 5'-Phosphoribosylglycinamide <=> Tetrahydrofolate + 5'-Phosphoribosyl-N-formylglycinamide (R04325, EC 2.1.2.2). Catalysed by phosphoribosylglycinamide formyltransferase 1: purN (M28_Spy0026).
  5'-Phosphoribosyl-N-formylglycinamide <=> 2-(Formamido)-N1-(5'-phosphoribosyl)acetamidine. ATP + 5'-Phosphoribosyl-N-formylglycinamide + L-Glutamine + H2O <=> ADP + Orthophosphate + 2-(Formamido)-N1-(5'-phosphoribosyl)acetamidine + L-Glutamate (R04463, EC 6.3.5.3). Catalysed by phosphoribosylformylglycinamidine synthase: purL (M28_Spy0023).
  2-(Formamido)-N1-(5'-phosphoribosyl)acetamidine <=> Aminoimidazole ribotide. ATP + 2-(Formamido)-N1-(5'-phosphoribosyl)acetamidine <=> ADP + Orthophosphate + Aminoimidazole ribotide (R04208, EC 6.3.3.1). Catalysed by phosphoribosylformylglycinamidine cyclo-ligase: purM (M28_Spy0025).
  Aminoimidazole ribotide <=> 5-Carboxyamino-1-(5-phospho-D-ribosyl)imidazole. ATP + Aminoimidazole ribotide + HCO3- <=> ADP + Orthophosphate + 5-Carboxyamino-1-(5-phospho-D-ribosyl)imidazole (R07404, EC 6.3.4.18). Catalysed by 5-(carboxyamino)imidazole ribonucleotide synthase: purK (M28_Spy0031).
  5-Carboxyamino-1-(5-phospho-D-ribosyl)imidazole <=> 1-(5-Phospho-D-ribosyl)-5-amino-4-imidazolecarboxylate (R07405, EC 5.4.99.18). Catalysed by 5-(carboxyamino)imidazole ribonucleotide mutase: purE (M28_Spy0030).
  1-(5-Phospho-D-ribosyl)-5-amino-4-imidazolecarboxylate <=> 1-(5'-Phosphoribosyl)-5-amino-4-(N-succinocarboxamide)-imidazole. ATP + 1-(5-Phospho-D-ribosyl)-5-amino-4-imidazolecarboxylate + L-Aspartate <=> ADP + Orthophosphate + 1-(5'-Phosphoribosyl)-5-amino-4-(N-succinocarboxamide)-imidazole (R04591, EC 6.3.2.6). Catalysed by phosphoribosylaminoimidazole-succinocarboxamide synthase: purC (M28_Spy0022).
  1-(5'-Phosphoribosyl)-5-amino-4-(N-succinocarboxamide)-imidazole <=> 1-(5'-Phosphoribosyl)-5-amino-4-imidazolecarboxamide. 1-(5'-Phosphoribosyl)-5-amino-4-(N-succinocarboxamide)-imidazole <=> Fumarate + 1-(5'-Phosphoribosyl)-5-amino-4-imidazolecarboxamide (R04559, EC 4.3.2.2). Catalysed by adenylosuccinate lyase: purB (M28_Spy0033).
  1-(5'-Phosphoribosyl)-5-amino-4-imidazolecarboxamide <=> 1-(5'-Phosphoribosyl)-5-formamido-4-imidazolecarboxamide. 10-Formyltetrahydrofolate + 1-(5'-Phosphoribosyl)-5-amino-4-imidazolecarboxamide <=> Tetrahydrofolate + 1-(5'-Phosphoribosyl)-5-formamido-4-imidazolecarboxamide (R04560, EC 2.1.2.3). Catalysed by phosphoribosylaminoimidazolecarboxamide formyltransferase / IMP cyclohydrolase: purH.
  meso-2,3-Butanediol <=> (R)-Acetoin. meso-2,3-Butanediol + NAD+ <=> (R)-Acetoin + NADH + H+ (R10505, EC 1.1.1.-). Catalysed by meso-butanediol dehydrogenase / (S,S)-butanediol dehydrogenase / diacetyl reductase: M28_Spy0513.
  Links Sinigrin and Sinigrin-6-phosphate. Sinigrin + Protein N(pi)-phospho-L-histidine <=> Sinigrin-6-phosphate + Protein histidine (R13791, EC 2.7.1.-). Catalysed by beta-glucoside PTS system EIICBA component: M28_Spy0456.
  UDP-glucose <=> D-Glucose 1-phosphate. UTP + D-Glucose 1-phosphate <=> Diphosphate + UDP-glucose (R00289, EC 2.7.7.9). Catalysed by UTP--glucose-1-phosphate uridylyltransferase: hasC.2 (M28_Spy0187), hasC (M28_Spy1886).
  D-Fructose <=> D-Fructose 6-phosphate. ATP + D-Fructose <=> ADP + D-Fructose 6-phosphate (R00760, EC 2.7.1.4). Catalysed by fructokinase: scrK (M28_Spy1526).
  Sucrose <=> D-Fructose. Sucrose + H2O <=> D-Fructose + D-Glucose (R00801, EC 3.2.1.26). Catalysed by beta-fructofuranosidase: scrB (M28_Spy1530).
  Enzyme N6-(dihydrolipoyl)lysine + NAD+ <=> Enzyme N6-(lipoyl)lysine + NADH + H+ (R07618, EC 1.8.1.4). Catalysed by dihydrolipoyl dehydrogenase: acoL.
  Sinigrin-6-phosphate + H2O <=> Allyl isothiocyanate + Sulfate + D-Glucose 6-phosphate (R13792, EC 3.2.1.86). Catalysed by 6-phospho-beta-glucosidase: bglA (M28_Spy0457), bglA.2 (M28_Spy1066), M28_Spy1354.

[Other genes on the map]
  plsX (M28_Spy0020): fatty acid/phospholipid synthesis protein [K03621; EC 2.3.1.274]

[Modules complete in this genome]
  Cysteine biosynthesis, serine => cysteine (M00021)
  Shikimate pathway, phosphoenolpyruvate + erythrose-4P => chorismate (M00022)
  C10-C20 isoprenoid biosynthesis, bacteria (M00364)
  dTDP-L-Rha biosynthesis, Glc-1P => dTDP-L-Rha (M00793)
